One subsystem of SRR9220420.asm1 (Gibbons-Lab/2021_microbiome_course_data), a genome-scale metabolic model of an organism or community that the file does not name: 88 reactions and 14 genes.
The model file names no subsystems; reactions are grouped by the subsystem or pathway that their identifiers have in BiGG, VMH, KEGG or MetaCyc, so a group may be only a fragment of its pathway.

1. 2-acyl-glycerophospho-glycerol acyltransferase (n-C14:0)
   2-Acyl-sn-glycero-3-phosphoglycerol (n-C14:0) + ATP + Tetradecanoate (n-C14:0) -> AMP + Phosphatidylglycerol (ditetradecanoyl, n-C14:0) + Diphosphate  (cytosol)

2. 2-acyl-glycerophospho-glycerol acyltransferase (n-C16:0)
   2-Acyl-sn-glycero-3-phosphoglycerol (n-C16:0) + ATP + Hexadecanoate (n-C16:0) -> AMP + Phosphatidylglycerol (dihexadecanoyl, n-C16:0) + Diphosphate  (cytosol)

3. 2-acyl-glycerophospho-glycerol acyltransferase (n-C18:0)
   2-Acyl-sn-glycero-3-phosphoglycerol (n-C18:0) + ATP + Octadecanoate (n-C18:0) -> AMP + Phosphatidylglycerol (dioctadecanoyl, n-C18:0) + Diphosphate  (cytosol)

4. 2-acyl-glycerophospho-glycerol acyltransferase (n-C18:1)
   2-Acyl-sn-glycero-3-phosphoglycerol (n-C18:1) + ATP + Octadecenoate (n-C18:1) -> AMP + Phosphatidylglycerol (dioctadec-11-enoyl, n-C18:1) + Diphosphate  (cytosol)

5. Acyl-(acyl carrier protein):phosphate acyltransferase (C12:0)
   Dodecanoyl-ACP (n-C12:0ACP) + H+ + Phosphate -> Acyl carrier protein + Dodecanoly-phosphate (n-C12:0)  (cytosol)
   Genes: k141_34_95 or k141_34_96

6. Acyl-phosphate:glycerol-3-phosphate acyltransferase (C12:0)
   Dodecanoly-phosphate (n-C12:0) + Glycerol 3-phosphate -> 1-dodecanoyl-sn-glycerol 3-phosphate + H+ + Phosphate  (cytosol)
   Genes: k141_19_13

7. 1-tetradecanoyl-sn-glycerol 3-phosphate O-acyltransferase (n-C12:0), EC 2.3.1.51
   1-dodecanoyl-sn-glycerol 3-phosphate + Dodecanoyl-ACP (n-C12:0ACP) -> Acyl carrier protein + 1,2-didodecanoyl-sn-glycerol 3-phosphate  (cytosol)
   Genes: k141_19_17

8. CDP-diacylglycerol synthetase (n-C12:0), EC 2.7.7.41
   CTP + H+ + 1,2-didodecanoyl-sn-glycerol 3-phosphate -> CDP-1,2-didodecanoylglycerol + Diphosphate  (cytosol)
   Genes: k141_40_56 or k141_56_28

9. Phosphatidylglycerol synthase (n-C12:0), EC 2.7.8.5
   CDP-1,2-didodecanoylglycerol + Glycerol 3-phosphate -> CMP + H+ + Phosphatidylglycerophosphate (didodecanoyl, n-C12:0)  (cytosol)
   Genes: k141_40_98

10. Phosphatidylserine syntase (n-C12:0), EC 2.7.8.8
   CDP-1,2-didodecanoylglycerol + L-Serine -> CMP + H+ + Phosphatidylserine (didodecanoyl, n-C12:0)  (cytosol)

11. Phosphatidylserine decarboxylase (n-C12:0), EC 4.1.1.65
   H+ + Phosphatidylserine (didodecanoyl, n-C12:0) -> CO2 + Phosphatidylethanolamine (didodecanoyl, n-C12:0)  (cytosol)

12. Acylphosphatase (C12:0)
   Dodecanoly-phosphate (n-C12:0) + H2O -> Dodecanoate (n-C12:0) + 2 H+ + Phosphate  (cytosol)
   Genes: k141_72_15

13. 2-acyl-glycerophospho-glycerol acyltransferase (n-C12:0)
   2-Acyl-sn-glycero-3-phosphoglycerol (n-C12:0) + ATP + Dodecanoate (n-C12:0) -> AMP + Phosphatidylglycerol (didodecanoyl, n-C12:0) + Diphosphate  (cytosol)

14. Acyl-(acyl carrier protein):phosphate acyltransferase (C14:1)
   H+ + Phosphate + Cis-tetradec-7-enoyl-[acyl-carrier protein] (n-C14:1) -> Acyl carrier protein + Tetradecanoyl-phosphate (n-C14:1)  (cytosol)
   Genes: k141_34_95 or k141_34_96

15. Acyl-phosphate:glycerol-3-phosphate acyltransferase (C14:1)
   Glycerol 3-phosphate + Tetradecanoyl-phosphate (n-C14:1) -> 1-tetradec-7-enoyl-sn-glycerol 3-phosphate + H+ + Phosphate  (cytosol)
   Genes: k141_19_13

16. 1-tetradec-7-enoyl-sn-glycerol 3-phosphate O-acyltransferase (n-C14:1), EC 2.3.1.51
   1-tetradec-7-enoyl-sn-glycerol 3-phosphate + Cis-tetradec-7-enoyl-[acyl-carrier protein] (n-C14:1) -> Acyl carrier protein + 1,2-ditetradec-7-enoyl-sn-glycerol 3-phosphate  (cytosol)

17. CDP-diacylglycerol synthetase (n-C14:1), EC 2.7.7.41
   CTP + H+ + 1,2-ditetradec-7-enoyl-sn-glycerol 3-phosphate -> CDP-1,2-ditetradec-7-enoylglycerol + Diphosphate  (cytosol)
   Genes: k141_40_56

18. Phosphatidylglycerol synthase (n-C14:1)
   CDP-1,2-ditetradec-7-enoylglycerol + Glycerol 3-phosphate -> CMP + H+ + Phosphatidylglycerophosphate (ditetradec-7-enoyl, n-C14:1)  (cytosol)
   Genes: k141_40_98

19. Phosphatidylglycerol phosphate phosphatase (n-C14:1)
   H2O + Phosphatidylglycerophosphate (ditetradec-7-enoyl, n-C14:1) -> Phosphatidylglycerol (ditetradec-7-enoyl, n-C14:1) + Phosphate  (cytosol)

20. Acylphosphatase (C14:1)
   H2O + Tetradecanoyl-phosphate (n-C14:1) -> 2 H+ + Phosphate + Tetradecenoate (n-C14:1)  (cytosol)
   Genes: k141_72_15

21. 2-acyl-glycerophospho-ethanolamine acyltransferase (n-C14:1)
   2-Acyl-sn-glycero-3-phosphoethanolamine (n-C14:1) + ATP + Tetradecenoate (n-C14:1) -> AMP + Phosphatidylethanolamine (ditetradec-7-enoyl, n-C14:1) + Diphosphate  (cytosol)

22. Acyl-(acyl carrier protein):phosphate acyltransferase (C16:1)
   H+ + Cis-hexadec-9-enoyl-[acyl-carrier protein] (n-C16:1) + Phosphate -> Acyl carrier protein + Hexadecanoyl-phosphate (n-C16:1)  (cytosol)
   Genes: k141_34_95 or k141_34_96

23. Acyl-phosphate:glycerol-3-phosphate acyltransferase (C16:1)
   Glycerol 3-phosphate + Hexadecanoyl-phosphate (n-C16:1) -> 1-hexadec-9-enoyl-sn-glycerol 3-phosphate + H+ + Phosphate  (cytosol)
   Genes: k141_19_13

24. 1-hexadec-7-enoyl-sn-glycerol 3-phosphate O-acyltransferase (n-C16:1), EC 2.3.1.51
   1-hexadec-9-enoyl-sn-glycerol 3-phosphate + Cis-hexadec-9-enoyl-[acyl-carrier protein] (n-C16:1) -> Acyl carrier protein + 1,2-dihexadec-9-enoyl-sn-glycerol 3-phosphate  (cytosol)
   Genes: k141_19_17

25. CDP-diacylglycerol synthetase (n-C16:1), EC 2.7.7.41
   CTP + H+ + 1,2-dihexadec-9-enoyl-sn-glycerol 3-phosphate -> CDP-1,2-dihexadec-9-enoylglycerol + Diphosphate  (cytosol)
   Genes: k141_40_56 or k141_56_28

26. Phosphatidylglycerol synthase (n-C16:1), EC 2.7.8.5
   CDP-1,2-dihexadec-9-enoylglycerol + Glycerol 3-phosphate -> CMP + H+ + Phosphatidylglycerophosphate (dihexadec-9-enoyl, n-C16:1)  (cytosol)
   Genes: k141_40_98

27. Phosphatidylglycerol phosphate phosphatase (n-C16:1), EC 3.1.3.27
   H2O + Phosphatidylglycerophosphate (dihexadec-9-enoyl, n-C16:1) -> Phosphatidylglycerol (dihexadec-9-enoyl, n-C16:1) + Phosphate  (cytosol)

28. Acylphosphatase (C16:1)
   H2O + Hexadecanoyl-phosphate (n-C16:1) -> 2 H+ + Hexadecenoate (n-C16:1) + Phosphate  (cytosol)
   Genes: k141_72_15

29. 2-acyl-glycerophospho-ethanolamine acyltransferase (n-C16:1)
   2-Acyl-sn-glycero-3-phosphoethanolamine (n-C16:1) + ATP + Hexadecenoate (n-C16:1) -> AMP + Phosphatidylethanolamine (dihexadec-9enoyl, n-C16:1) + Diphosphate  (cytosol)

30. Aldose reductase (acetol)
   Acetol cytosol + H+ + NADH -> (R)-Propane-1,2-diol + NAD+  (cytosol)
   Genes: k141_68_5

31. Diacylglycerol kinase (n-C12:0)
   1,2-Diacyl-sn-glycerol (didodecanoyl, n-C12:0) + ATP -> ADP + H+ + 1,2-didodecanoyl-sn-glycerol 3-phosphate  (cytosol)
   Genes: k141_40_88

32. Diacylglycerol kinase (n-C14:0)
   1,2-Diacyl-sn-glycerol (ditetradecanoyl, n-C14:0) + ATP -> ADP + H+ + 1,2-ditetradecanoyl-sn-glycerol 3-phosphate  (cytosol)
   Genes: k141_40_88

33. CDP-diacylglycerol synthetase (n-C14:0), EC 2.7.7.41
   CTP + H+ + 1,2-ditetradecanoyl-sn-glycerol 3-phosphate -> CDP-1,2-ditetradecanoylglycerol + Diphosphate  (cytosol)
   Genes: k141_40_56 or k141_56_28

34. Phosphatidylglycerol synthase (n-C14:0)
   CDP-1,2-ditetradecanoylglycerol + Glycerol 3-phosphate -> CMP + H+ + Phosphatidylglycerophosphate (ditetradecanoyl, n-C14:0)  (cytosol)
   Genes: k141_40_98

35. Diacylglycerol kinase (n-C14:1)
   1,2-Diacyl-sn-glycerol (ditetradec-7-enoyl, n-C14:1) + ATP -> ADP + H+ + 1,2-ditetradec-7-enoyl-sn-glycerol 3-phosphate  (cytosol)

36. Diacylglycerol kinase (n-C16:0), EC 2.7.1.107
   1,2-Diacyl-sn-glycerol (dihexadecanoyl, n-C16:0) + ATP -> ADP + H+ + 1,2-dihexadecanoyl-sn-glycerol 3-phosphate  (cytosol)
   Genes: k141_32_45 or k141_40_88 or k141_65_19

37. CDP-diacylglycerol synthetase (n-C16:0), EC 2.7.7.41
   CTP + H+ + 1,2-dihexadecanoyl-sn-glycerol 3-phosphate -> CDP-1,2-dihexadecanoylglycerol + Diphosphate  (cytosol)
   Genes: k141_40_56 or k141_56_28

38. Phosphatidylglycerol synthase (n-C16:0), EC 2.7.8.5
   CDP-1,2-dihexadecanoylglycerol + Glycerol 3-phosphate -> CMP + H+ + Phosphatidylglycerophosphate (dihexadecanoyl, n-C16:0)  (cytosol)
   Genes: k141_40_98

39. Diacylglycerol kinase (n-C16:1)
   1,2-Diacyl-sn-glycerol (dihexadec-9-enoyl, n-C16:1) + ATP -> ADP + H+ + 1,2-dihexadec-9-enoyl-sn-glycerol 3-phosphate  (cytosol)
   Genes: k141_40_88

40. Diacylglycerol kinase (n-C18:0)
   1,2-Diacyl-sn-glycerol (dioctadecanoyl, n-C18:0) + ATP -> ADP + H+ + 1,2-dioctadecanoyl-sn-glycerol 3-phosphate  (cytosol)
   Genes: k141_40_88

41. CDP-diacylglycerol synthetase (n-C18:0), EC 2.7.7.41
   CTP + H+ + 1,2-dioctadecanoyl-sn-glycerol 3-phosphate -> CDP-1,2-dioctadecanoylglycerol + Diphosphate  (cytosol)
   Genes: k141_40_56 or k141_56_28

42. Phosphatidylglycerol synthase (n-C18:0), EC 2.7.8.5
   CDP-1,2-dioctadecanoylglycerol + Glycerol 3-phosphate -> CMP + H+ + Phosphatidylglycerophosphate (dioctadecanoyl, n-C18:0)  (cytosol)
   Genes: k141_40_98

43. Diacylglycerol kinase (n-C18:1)
   1,2-Diacyl-sn-glycerol (dioctadec-11-enoyl, n-C18:1) + ATP -> ADP + H+ + 1,2-dioctadec-11-enoyl-sn-glycerol 3-phosphate  (cytosol)
   Genes: k141_40_88

44. CDP-diacylglycerol synthetase (n-C18:1), EC 2.7.7.41
   CTP + H+ + 1,2-dioctadec-11-enoyl-sn-glycerol 3-phosphate -> CDP-1,2-dioctadec-11-enoylglycerol + Diphosphate  (cytosol)
   Genes: k141_40_56 or k141_56_28

45. Phosphatidylglycerol synthase (n-C18:1), EC 2.7.8.5
   CDP-1,2-dioctadec-11-enoylglycerol + Glycerol 3-phosphate -> CMP + H+ + Phosphatidylglycerophosphate (dioctadec-11-enoyl, n-C18:1)  (cytosol)
   Genes: k141_40_98

46. Glycerol 3 phosphate dehydrogenase  NAD, EC 1.1.1.8, 1.1.1.94
   Dihydroxyacetone phosphate + H+ + NADH <-> Glycerol 3-phosphate + NAD+  (cytosol)
   Genes: k141_13_18 or k141_19_12

47. Glycerol-3-phosphate acyltransferase (C12:0), EC 2.3.1.15
   Dodecanoyl-ACP (n-C12:0ACP) + Glycerol 3-phosphate -> 1-dodecanoyl-sn-glycerol 3-phosphate + Acyl carrier protein  (cytosol)
   Genes: k141_34_95 or k141_34_96

48. Glycerol-3-phosphate acyltransferase (C14:1), EC 2.3.1.15
   Glycerol 3-phosphate + Cis-tetradec-7-enoyl-[acyl-carrier protein] (n-C14:1) -> 1-tetradec-7-enoyl-sn-glycerol 3-phosphate + Acyl carrier protein  (cytosol)
   Genes: k141_34_95

49. Glycerol-3-phosphate acyltransferase (C16:1), EC 2.3.1.15
   Glycerol 3-phosphate + Cis-hexadec-9-enoyl-[acyl-carrier protein] (n-C16:1) -> 1-hexadec-9-enoyl-sn-glycerol 3-phosphate + Acyl carrier protein  (cytosol)
   Genes: k141_34_95 or k141_34_96

50. Glycerophosphodiester phosphodiesterase (Glycerophosphoethanolamine), EC 3.1.4.2, 3.1.4.46
   Sn-Glycero-3-phosphoethanolamine + H2O -> Ethanolamine + Glycerol 3-phosphate + H+  (cytosol)

51. Lysophospholipase L2 (2-acylglycerophosphoglycerol, n-C14:1)
   2-Acyl-sn-glycero-3-phosphoglycerol (n-C14:1) + H2O -> Glycerophosphoglycerol + H+ + Tetradecenoate (n-C14:1)  (cytosol)

52. Glycerophosphodiester phosphodiesterase (Glycerophosphoglycerol), EC 3.1.4.46
   Glycerophosphoglycerol + H2O -> Glycerol 3-phosphate + Glycerol + H+  (cytosol)

53. Lysophospholipase L2 (2-acylglycerophosphoglycerol, n-C16:1)
   2-Acyl-sn-glycero-3-phosphoglycerol (n-C16:1) + H2O -> Glycerophosphoglycerol + H+ + Hexadecenoate (n-C16:1)  (cytosol)

54. Phosphatidate phosphatase (periplasmic, n-C12:0)
   H2O + 1,2-didodecanoyl-sn-glycerol 3-phosphate -> 1,2-Diacyl-sn-glycerol (didodecanoyl, n-C12:0) + Phosphate  (periplasm)

55. Phosphatidate phosphatase (periplasmic, n-C14:1)
   H2O + 1,2-ditetradec-7-enoyl-sn-glycerol 3-phosphate -> 1,2-Diacyl-sn-glycerol (ditetradec-7-enoyl, n-C14:1) + Phosphate  (periplasm)

56. Phosphatidate phosphatase (periplasmic, n-C16:1)
   H2O + 1,2-dihexadec-9-enoyl-sn-glycerol 3-phosphate -> 1,2-Diacyl-sn-glycerol (dihexadec-9-enoyl, n-C16:1) + Phosphate  (periplasm)

57. Phosphatidylglycerol phosphate phosphatase (periplasm, n-C14:0), EC 3.1.3.27
   H2O + Phosphatidylglycerophosphate (didodecanoyl, n-C12:0) -> Phosphatidylglycerol (didodecanoyl, n-C12:0) + Phosphate  (periplasm)

58. Phospholipase A1 (phosphatidylglycerol, n-C12:0) (periplasm)
   H2O + Phosphatidylglycerol (didodecanoyl, n-C12:0) -> 2-Acyl-sn-glycero-3-phosphoglycerol (n-C12:0) + Dodecanoate (n-C12:0) + H+  (periplasm)

59. Phospholipase A2 (phosphatidylglycerol, n-C12:0) (periplasm)
   H2O + Phosphatidylglycerol (didodecanoyl, n-C12:0) -> 1-Acyl-sn-glycero-3-phosphoglycerol (n-C12:0) + Dodecanoate (n-C12:0) + H+  (periplasm)

60. Lysophospholipase L1 (2-acylglycerophosphoglycerol, n-C12:0) (periplasm)
   1-Acyl-sn-glycero-3-phosphoglycerol (n-C12:0) + H2O -> Dodecanoate (n-C12:0) + Glycerophosphoglycerol + H+  (periplasm)

61. Phosphatidylglycerol phosphate phosphatase (periplasm, n-C14:0)
   H2O + Phosphatidylglycerophosphate (ditetradecanoyl, n-C14:0) -> Phosphatidylglycerol (ditetradecanoyl, n-C14:0) + Phosphate  (periplasm)

62. Cardiolipin synthase (periplasmic, n-C14:0)
   2 Phosphatidylglycerol (ditetradecanoyl, n-C14:0) <-> Cardiolipin (tetratetradecanoyl, n-C14:0) + Glycerol  (periplasm)

63. Cardiolipin hydrolase (periplasm, n-C14:0)
   Cardiolipin (tetratetradecanoyl, n-C14:0) + H2O -> H+ + 1,2-ditetradecanoyl-sn-glycerol 3-phosphate + Phosphatidylglycerol (ditetradecanoyl, n-C14:0)  (periplasm)

64. Phosphatidate phosphatase (periplasmic, n-C14:0)
   H2O + 1,2-ditetradecanoyl-sn-glycerol 3-phosphate -> 1,2-Diacyl-sn-glycerol (ditetradecanoyl, n-C14:0) + Phosphate  (periplasm)

65. Phospholipase A1 (phosphatidylglycerol, n-C14:0) (periplasm)
   H2O + Phosphatidylglycerol (ditetradecanoyl, n-C14:0) -> 2-Acyl-sn-glycero-3-phosphoglycerol (n-C14:0) + H+ + Tetradecanoate (n-C14:0)  (periplasm)

66. Cardiolipin synthase (periplasmic, n-C16:0)
   2 Phosphatidylglycerol (dihexadecanoyl, n-C16:0) <-> Cardiolipin (tetrahexadecanoyl, n-C16:0) + Glycerol  (periplasm)

67. Cardiolipin hydrolase (periplasm, n-C16:0)
   Cardiolipin (tetrahexadecanoyl, n-C16:0) + H2O -> H+ + 1,2-dihexadecanoyl-sn-glycerol 3-phosphate + Phosphatidylglycerol (dihexadecanoyl, n-C16:0)  (periplasm)

68. Phosphatidate phosphatase (periplasmic, n-C16:0), EC 3.1.3.4
   H2O + 1,2-dihexadecanoyl-sn-glycerol 3-phosphate -> 1,2-Diacyl-sn-glycerol (dihexadecanoyl, n-C16:0) + Phosphate  (periplasm)

69. Phospholipase A1 (phosphatidylglycerol, n-C16:0) (periplasm)
   H2O + Phosphatidylglycerol (dihexadecanoyl, n-C16:0) -> 2-Acyl-sn-glycero-3-phosphoglycerol (n-C16:0) + H+ + Hexadecanoate (n-C16:0)  (periplasm)

70. Cardiolipin synthase (periplasmic, n-C18:0)
   2 Phosphatidylglycerol (dioctadecanoyl, n-C18:0) <-> Cardiolipin (tetraoctadecanoyl, n-C18:0) + Glycerol  (periplasm)

71. Cardiolipin hydrolase (periplasm, n-C18:0)
   Cardiolipin (tetraoctadecanoyl, n-C18:0) + H2O -> H+ + 1,2-dioctadecanoyl-sn-glycerol 3-phosphate + Phosphatidylglycerol (dioctadecanoyl, n-C18:0)  (periplasm)

72. Phosphatidate phosphatase (periplasmic, n-C18:0)
   H2O + 1,2-dioctadecanoyl-sn-glycerol 3-phosphate -> 1,2-Diacyl-sn-glycerol (dioctadecanoyl, n-C18:0) + Phosphate  (periplasm)

73. Phospholipase A1 (phosphatidylglycerol, n-C18:0) (periplasm)
   H2O + Phosphatidylglycerol (dioctadecanoyl, n-C18:0) -> 2-Acyl-sn-glycero-3-phosphoglycerol (n-C18:0) + H+ + Octadecanoate (n-C18:0)  (periplasm)

74. Cardiolipin synthase (periplasmic, n-C18:1)
   2 Phosphatidylglycerol (dioctadec-11-enoyl, n-C18:1) <-> Cardiolipin (tetraoctadec-11-enoyl, n-C18:1) + Glycerol  (periplasm)

75. Cardiolipin hydrolase (periplasm, n-C18:1)
   Cardiolipin (tetraoctadec-11-enoyl, n-C18:1) + H2O -> H+ + 1,2-dioctadec-11-enoyl-sn-glycerol 3-phosphate + Phosphatidylglycerol (dioctadec-11-enoyl, n-C18:1)  (periplasm)

76. Phosphatidate phosphatase (periplasmic, n-C18:1)
   H2O + 1,2-dioctadec-11-enoyl-sn-glycerol 3-phosphate -> 1,2-Diacyl-sn-glycerol (dioctadec-11-enoyl, n-C18:1) + Phosphate  (periplasm)

77. Phospholipase A1 (phosphatidylglycerol, n-C18:1) (periplasm)
   H2O + Phosphatidylglycerol (dioctadec-11-enoyl, n-C18:1) -> 2-Acyl-sn-glycero-3-phosphoglycerol (n-C18:1) + H+ + Octadecenoate (n-C18:1)  (periplasm)

78. Phosphatidylglycerol phosphate phosphatase (periplasm, n-C14:1)
   H2O + Phosphatidylglycerophosphate (ditetradec-7-enoyl, n-C14:1) -> Phosphatidylglycerol (ditetradec-7-enoyl, n-C14:1) + Phosphate  (periplasm)

79. Phospholipase A1 (phosphatidylglycerol, n-C14:1) (periplasm)
   H2O + Phosphatidylglycerol (ditetradec-7-enoyl, n-C14:1) -> 2-Acyl-sn-glycero-3-phosphoglycerol (n-C14:1) + H+ + Tetradecenoate (n-C14:1)  (periplasm)

80. Phosphatidylglycerol phosphate phosphatase (periplasm, n-C16:0), EC 3.1.3.27
   H2O + Phosphatidylglycerophosphate (dihexadecanoyl, n-C16:0) -> Phosphatidylglycerol (dihexadecanoyl, n-C16:0) + Phosphate  (periplasm)

81. Phosphatidylglycerol phosphate phosphatase (periplasm, n-C16:1), EC 3.1.3.27
   H2O + Phosphatidylglycerophosphate (dihexadec-9-enoyl, n-C16:1) -> Phosphatidylglycerol (dihexadec-9-enoyl, n-C16:1) + Phosphate  (periplasm)

82. Phospholipase A1 (phosphatidylglycerol, n-C16:1) (periplasm)
   H2O + Phosphatidylglycerol (dihexadec-9-enoyl, n-C16:1) -> 2-Acyl-sn-glycero-3-phosphoglycerol (n-C16:1) + H+ + Hexadecenoate (n-C16:1)  (periplasm)

83. Phosphatidylglycerol phosphate phosphatase (periplasm, n-C18:0), EC 3.1.3.27
   H2O + Phosphatidylglycerophosphate (dioctadecanoyl, n-C18:0) -> Phosphatidylglycerol (dioctadecanoyl, n-C18:0) + Phosphate  (periplasm)

84. Phosphatidylglycerol phosphate phosphatase (periplasm, n-C18:1), EC 3.1.3.27
   H2O + Phosphatidylglycerophosphate (dioctadec-11-enoyl, n-C18:1) -> Phosphatidylglycerol (dioctadec-11-enoyl, n-C18:1) + Phosphate  (periplasm)

85. Phospholipase A1 (phosphatidylethanolamine, n-C14:1) (periplasm)
   H2O + Phosphatidylethanolamine (ditetradec-7-enoyl, n-C14:1) -> 2-Acyl-sn-glycero-3-phosphoethanolamine (n-C14:1) + H+ + Tetradecenoate (n-C14:1)  (periplasm)

86. Phospholipase A1 (phosphatidylethanolamine, n-C16:1) (periplasm)
   H2O + Phosphatidylethanolamine (dihexadec-9enoyl, n-C16:1) -> 2-Acyl-sn-glycero-3-phosphoethanolamine (n-C16:1) + H+ + Hexadecenoate (n-C16:1)  (periplasm)

87. Phospholipase A2 (phosphatidylethanolamine, n-C12:0) (periplasm)
   H2O + Phosphatidylethanolamine (didodecanoyl, n-C12:0) -> 1-Acyl-sn-glycero-3-phosphoethanolamine (n-C12:0) + Dodecanoate (n-C12:0) + H+  (periplasm)

88. Lysophospholipase L1 (2-acylglycerophosphoethanolamine, n-C12:0) (periplasm)
   1-Acyl-sn-glycero-3-phosphoethanolamine (n-C12:0) + H2O -> Dodecanoate (n-C12:0) + Sn-Glycero-3-phosphoethanolamine + H+  (periplasm)

Genes: k141_34_95, k141_34_96, k141_19_17, k141_68_5, k141_19_13, k141_72_15, k141_40_88, k141_32_45, k141_65_19, k141_40_56, k141_56_28, k141_13_18, k141_19_12, k141_40_98

Subsystem: Glycerophospholipid metabolism